The Consensus Genome-Scale Metabolic Model of Yeast (hongzhonglu/digital_cell_course): Glutathione metabolism
Organism: Saccharomyces cerevisiae S288C
12 reactions and 19 genes.

1. g-glutamyltransferase (r_0457), EC 2.3.2.2, 3.4.19.13
   glutathione + L-alanine -> L-cysteinylglycine + L-gamma-glutamyl-L-alanine  (cytoplasm)
   Genes: ECM38

2. L-cysteinylglycine dipeptidase (r_4214), EC 3.4.13.-
   H2O + L-cysteinylglycine <-> L-cysteine + L-glycine  (cytoplasm)
   Genes: DUG1
   Note: added after new annotation (PR #142)

3. gamma-glutamylcysteine synthetase (r_0460), EC 6.3.2.2
   ATP + L-cysteine + L-glutamate -> ADP + H+ + L-gamma-glutamyl-L-cysteine + phosphate  (cytoplasm)
   Genes: GSH1

4. Cys-Gly metallodipeptidase DUG1 (EC 3.4.13.-) (Deficient in utilization of glutathione protein 1) (GSH degradosomal complex subunit DUG1) (r_4215)
   H2O + R-S-Cysteinylglycine <-> L-glycine + S-Substituted L-cysteine  (cytoplasm)
   Genes: DUG1
   Note: added after new annotation (PR #142)

5. glutathione peridoxase (r_0483), EC 1.11.1.15, 1.11.1.9
   2 glutathione + hydrogen peroxide -> glutathione disulfide + 2 H2O  (cytoplasm)
   Genes: URE2 or GPX2 or GRX1 or GRX2 or HYR1 or GPX1
   Note: rxnDirection curated (PR #227)

6. glutathione peroxidase, mitochondria (r_0484)
   2 glutathione + hydrogen peroxide -> glutathione disulfide + 2 H2O  (mitochondrion)
   Genes: GRX5
   Evidence: PMID 12138088
   Note: rxnDirection curated (PR #227)

7. hydrogen peroxide reductase (thioredoxin) (r_0552), EC 1.11.1.15
   H+ + hydrogen peroxide + TRX1 -> 2 H2O + TRX1 disulphide  (peroxisome)
   Genes: (TRX2 and AHP1) or (TRX1 and AHP1)
   Evidence: PMID 14640681
   Note: MetaNetX ID curated (PR #220) | model.S(608,437) curated (PR #222)

8. thioredoxin (r_1037), EC 1.11.1.15
   H+ + hydrogen peroxide + TRX1 -> 2 H2O + TRX1 disulphide  (nucleus)
   Genes: (TRX2 and DOT5) or (DOT5 and TRX1)
   Evidence: PMID 12730197
   Note: MetaNetX ID curated (PR #220) | model.S(607,795) curated (PR #222)

9. thioredoxin reductase (NADPH) (r_1038), EC 1.8.1.9
   NADPH + TRX1 disulphide -> NADP(+) + TRX1  (cytoplasm)
   Genes: (TRR1 and TRX2) or (TRR1 and TRX1) or TRR1
   Note: alternative MetaNetX ID MNXR137353 (PR #220) | model.S(601,796) curated (PR #222)

10. Glutathione-specific gamma-glutamylcyclotransferase (Gamma-GCG) (EC 4.3.2.-) (r_4188)
   glutathione -> L-cysteinylglycine + 5-oxo-L-proline  (cytoplasm)
   Genes: GCG1
   Note: added after new annotation (PR #142)

11. Glutathione S-transferase 1 (EC 2.5.1.18) (GST-I) (r_4199)
   RX + glutathione <-> HX + R-S-glutathione  (endoplasmic reticulum)
   Genes: GTT1
   Note: added after new annotation (PR #142) | MetaNetX ID curated (PR #220)

12. S-adenosylmethioninamine:cadaverine 3-aminopropyltransferase (r_4752), EC 2.5.1.16
   S-adenosylmethioninamine + cadaverine -> 5'-S-methyl-5'-thioadenosine + H+ + aminopropylcadaverine  (cytoplasm)
   Genes: SPE3 or SPE4
   Note: New rxns from databases curation (PR #304)

Genes: ECM38, GSH1, URE2, GPX2, GRX1, GRX2, HYR1, GPX1, GRX5, TRX2, AHP1, TRX1, DOT5, TRR1, GCG1, GTT1, DUG1, SPE3, SPE4